A KEGG organism pathway
Organism: Halobaculum roseum (Prokaryotes > Archaea > Methanobacteriota > Halobaculum)
Genes are placed on KEGG's reference pathway by orthology. The organism may not use every step.

## Reaction sequence 1
1) Pyruvate => (S)-2-Acetolactate. (S)-2-Acetolactate + CO2 <=> 2 Pyruvate (R00226, EC 2.2.1.6). Catalysed by acetolactate synthase I/II/III large subunit: K6T36_03840, ilvB (K6T36_14825); acetolactate synthase I/III small subunit: ilvN (K6T36_14830).
2) (S)-2-Acetolactate <=> 3-Hydroxy-3-methyl-2-oxobutanoic acid (R05071, EC 1.1.1.86). Catalysed by ketol-acid reductoisomerase: ilvC (K6T36_14835).
3) 3-Hydroxy-3-methyl-2-oxobutanoic acid => (R)-2,3-Dihydroxy-3-methylbutanoate. (R)-2,3-Dihydroxy-3-methylbutanoate + NADP+ <=> 3-Hydroxy-3-methyl-2-oxobutanoic acid + NADPH + H+ (R04440, EC 1.1.1.86). Catalysed by ketol-acid reductoisomerase: ilvC.
  Alternative to steps 2-3: (S)-2-Acetolactate => (R)-2,3-Dihydroxy-3-methylbutanoate. (R)-2,3-Dihydroxy-3-methylbutanoate + NADP+ <=> (S)-2-Acetolactate + NADPH + H+ (R04439, EC 1.1.1.86). Catalysed by ketol-acid reductoisomerase: ilvC.
4) (R)-2,3-Dihydroxy-3-methylbutanoate => 3-Methyl-2-oxobutanoic acid. (R)-2,3-Dihydroxy-3-methylbutanoate <=> 3-Methyl-2-oxobutanoic acid + H2O (R04441, EC 4.2.1.9). Catalysed by dihydroxy-acid dehydratase: ilvD (K6T36_06470).
5) 3-Methyl-2-oxobutanoic acid <=> L-Valine. L-Valine + 2-Oxoglutarate <=> 3-Methyl-2-oxobutanoic acid + L-Glutamate (R01214, EC 2.6.1.42). Catalysed by branched-chain amino acid aminotransferase: K6T36_10215, K6T36_13275.
6) New starting compound: 2-Oxobutanoate => (S)-2-Aceto-2-hydroxybutanoate. Pyruvate + 2-Oxobutanoate <=> (S)-2-Aceto-2-hydroxybutanoate + CO2 (R08648, EC 2.2.1.6). Catalysed by acetolactate synthase I/II/III large subunit: K6T36_03840, ilvB; acetolactate synthase I/III small subunit: ilvN.
7) (S)-2-Aceto-2-hydroxybutanoate <=> (R)-3-Hydroxy-3-methyl-2-oxopentanoate (R05069, EC 1.1.1.86). Catalysed by ketol-acid reductoisomerase: ilvC.
8) (R)-3-Hydroxy-3-methyl-2-oxopentanoate => (R)-2,3-Dihydroxy-3-methylpentanoate. (R)-2,3-Dihydroxy-3-methylpentanoate + NADP+ <=> (R)-3-Hydroxy-3-methyl-2-oxopentanoate + NADPH + H+ (R05068, EC 1.1.1.86). Catalysed by ketol-acid reductoisomerase: ilvC.
9) (R)-2,3-Dihydroxy-3-methylpentanoate => (S)-3-Methyl-2-oxopentanoic acid. (R)-2,3-Dihydroxy-3-methylpentanoate <=> (S)-3-Methyl-2-oxopentanoic acid + H2O (R05070, EC 4.2.1.9). Catalysed by dihydroxy-acid dehydratase: ilvD.
10) (S)-3-Methyl-2-oxopentanoic acid <=> L-Isoleucine. L-Isoleucine + 2-Oxoglutarate <=> (S)-3-Methyl-2-oxopentanoic acid + L-Glutamate (R02199, EC 2.6.1.42). Catalysed by branched-chain amino acid aminotransferase: K6T36_10215, K6T36_13275.

## Reaction sequence 2
1) Oxaloacetate + Acetyl-CoA => Citrate. Citrate + CoA <=> Acetyl-CoA + H2O + Oxaloacetate (R00351, EC 2.3.3.5). Catalysed by 2-methylcitrate synthase: K6T36_11985.
2) Citrate => Isocitrate. Citrate <=> cis-Aconitate + H2O (R01325, EC 4.2.1.3). Catalysed by aconitate hydratase A / 2-methylisocitrate dehydratase: K6T36_07670, K6T36_17070, acnA (K6T36_18160). Then: Isocitrate <=> cis-Aconitate + H2O (R01900, EC 4.2.1.3). Catalysed by aconitate hydratase A / 2-methylisocitrate dehydratase: K6T36_07670, K6T36_17070, acnA. Alternatively: Citrate <=> Isocitrate (R01324, EC 4.2.1.3). Catalysed by aconitate hydratase A / 2-methylisocitrate dehydratase: K6T36_07670, K6T36_17070, acnA.
3) Isocitrate => 2-Oxoglutarate. Isocitrate + NADP+ <=> Oxalosuccinate + NADPH + H+ (R01899, EC 1.1.1.42). Catalysed by isocitrate dehydrogenase: icd (K6T36_13905). Then: Oxalosuccinate <=> 2-Oxoglutarate + CO2 (R00268, EC 1.1.1.42). Catalysed by isocitrate dehydrogenase: icd. Alternatively: Isocitrate + NADP+ <=> 2-Oxoglutarate + CO2 + NADPH + H+ (R00267, EC 1.1.1.42). Catalysed by isocitrate dehydrogenase: icd.

## Reaction sequence 3
1) L-Glutamate => LysW-L-glutamate. L-Glutamate + alpha-Aminoadipate carrier protein LysW + ATP <=> LysW-L-glutamate + ADP + Orthophosphate (R10929, EC 6.3.2.60). Catalysed by glutamate---[amino group carrier protein] ligase: lysX (K6T36_09880).
2) LysW-L-glutamate => LysW-L-glutamyl 5-phosphate. LysW-L-glutamate + ATP <=> LysW-L-glutamyl 5-phosphate + ADP (R10930, EC 2.7.2.19). Catalysed by [amino group carrier protein]-L-2-aminoadipate/L-glutamate 6-kinase: K6T36_09870.
3) LysW-L-glutamyl 5-phosphate => LysW-L-glutamate 5-semialdehyde. LysW-L-glutamyl 5-phosphate + NADPH + H+ <=> LysW-L-glutamate 5-semialdehyde + NADP+ + Orthophosphate (R10931, EC 1.2.1.106). Catalysed by [amino group carrier protein]-6-phospho-L-2-aminoadipate/5-phospho-L-glutamate reductase: argC (K6T36_09875).
4) LysW-L-glutamate 5-semialdehyde => LysW-L-ornithine. LysW-L-glutamate 5-semialdehyde + L-Glutamate <=> LysW-L-ornithine + 2-Oxoglutarate (R10932, EC 2.6.1.-). Catalysed by [amino-group carrier protein]-gamma-(L-lysyl/L-ornithyl)-L-glutamate aminotransferase: K6T36_09865.
5) LysW-L-ornithine => L-Ornithine. LysW-L-ornithine + H2O <=> L-Ornithine + alpha-Aminoadipate carrier protein LysW (R10933, EC 3.5.1.132). Catalysed by [amino group carrier protein]-lysine/ornithine hydrolase: K6T36_09860.

## Reaction sequence 4
1) 3-Methyl-2-oxobutanoic acid + Acetyl-CoA => alpha-Isopropylmalate. alpha-Isopropylmalate + CoA <=> Acetyl-CoA + 3-Methyl-2-oxobutanoic acid + H2O (R01213, EC 2.3.3.13). Catalysed by 2-isopropylmalate synthase: K6T36_14820.
2) alpha-Isopropylmalate => (2R,3S)-3-Isopropylmalate. alpha-Isopropylmalate <=> 2-Isopropylmaleate + H2O (R03968, EC 4.2.1.33). Catalysed by 3-isopropylmalate/(R)-2-methylmalate dehydratase large subunit: leuC (K6T36_14845); 3-isopropylmalate/(R)-2-methylmalate dehydratase small subunit: K6T36_14850. Then: (2R,3S)-3-Isopropylmalate <=> 2-Isopropylmaleate + H2O (R04001, EC 4.2.1.33). Catalysed by 3-isopropylmalate/(R)-2-methylmalate dehydratase large subunit: leuC; 3-isopropylmalate/(R)-2-methylmalate dehydratase small subunit: K6T36_14850.
3) (2R,3S)-3-Isopropylmalate => 4-Methyl-2-oxopentanoate. (2R,3S)-3-Isopropylmalate + NAD+ <=> (2S)-2-Isopropyl-3-oxosuccinate + NADH + H+ (R04426, EC 1.1.1.85). Catalysed by 3-isopropylmalate dehydrogenase: K6T36_14855. Then: 4-Methyl-2-oxopentanoate + CO2 <=> (2S)-2-Isopropyl-3-oxosuccinate (R01652). Non-enzymatic.

## Reaction sequence 5 (genes listed for only part of it)
1) L-2-Aminoadipate => LysW-gamma-L-alpha-aminoadipate. Reaction R09775. No gene is listed for this step.
2) LysW-gamma-L-alpha-aminoadipate => LysW-gamma-L-alpha-aminoadipyl 6-phosphate. LysW-gamma-L-alpha-aminoadipate + ATP <=> LysW-gamma-L-alpha-aminoadipyl 6-phosphate + ADP (R09776, EC 2.7.2.17). Catalysed by [amino group carrier protein]-L-2-aminoadipate/L-glutamate 6-kinase: K6T36_09870.
3) LysW-gamma-L-alpha-aminoadipyl 6-phosphate => LysW-gamma-L-alpha-aminoadipate 6-semialdehyde. LysW-gamma-L-alpha-aminoadipyl 6-phosphate + NADPH + H+ <=> LysW-gamma-L-alpha-aminoadipate 6-semialdehyde + NADP+ + Orthophosphate (R09777, EC 1.2.1.103). Catalysed by [amino group carrier protein]-6-phospho-L-2-aminoadipate/5-phospho-L-glutamate reductase: argC.
4) LysW-gamma-L-alpha-aminoadipate 6-semialdehyde => LysW-gamma-L-lysine. LysW-gamma-L-alpha-aminoadipate 6-semialdehyde + L-Glutamate <=> LysW-gamma-L-lysine + 2-Oxoglutarate (R09778, EC 2.6.1.118). Catalysed by [amino-group carrier protein]-gamma-(L-lysyl/L-ornithyl)-L-glutamate aminotransferase: K6T36_09865.
5) LysW-gamma-L-lysine => L-Lysine. LysW-gamma-L-lysine + H2O <=> L-Lysine + alpha-Aminoadipate carrier protein LysW (R09779, EC 3.5.1.130). Catalysed by [amino group carrier protein]-lysine/ornithine hydrolase: K6T36_09860.

## Reaction sequence 6 (genes listed for only part of it)
1) Pyruvate => (R)-2-Methylmalate. Reaction R07399. No gene is listed for this step.
2) (R)-2-Methylmalate => 2-Methylmaleate. (R)-2-Methylmalate <=> 2-Methylmaleate + H2O (R03896, EC 4.2.1.35). Catalysed by 3-isopropylmalate/(R)-2-methylmalate dehydratase large subunit: leuC; 3-isopropylmalate/(R)-2-methylmalate dehydratase small subunit: K6T36_14850.
3) 2-Methylmaleate => D-erythro-3-Methylmalate. 2-Methylmaleate + H2O <=> D-erythro-3-Methylmalate (R03898, EC 4.2.1.35). Catalysed by 3-isopropylmalate/(R)-2-methylmalate dehydratase large subunit: leuC; 3-isopropylmalate/(R)-2-methylmalate dehydratase small subunit: K6T36_14850.
4) D-erythro-3-Methylmalate => 2-Oxobutanoate. 2-Oxobutanoate + CO2 + NADH + H+ <=> D-erythro-3-Methylmalate + NAD+ (R00994, EC 1.1.1.85). Catalysed by 3-isopropylmalate dehydrogenase: K6T36_14855.

## Further reactions
  N-Acetylornithine => L-Ornithine. N-Acetylornithine + H2O <=> Acetate + L-Ornithine (R00669, EC 3.5.1.16). Catalysed by acetylornithine deacetylase: K6T36_07655, K6T36_11895.
  L-Aspartate => 4-Phospho-L-aspartate. ATP + L-Aspartate <=> ADP + 4-Phospho-L-aspartate (R00480, EC 2.7.2.4). Catalysed by aspartate kinase: K6T36_08575.
  4-Phospho-L-aspartate => L-Aspartate 4-semialdehyde. L-Aspartate 4-semialdehyde + Orthophosphate + NADP+ <=> 4-Phospho-L-aspartate + NADPH + H+ (R02291, EC 1.2.1.11). Catalysed by aspartate-semialdehyde dehydrogenase: asd (K6T36_01400).
  Links 2-Oxoglutarate + L-Phenylalanine and L-Glutamate + Phenylpyruvate. L-Phenylalanine + 2-Oxoglutarate <=> Phenylpyruvate + L-Glutamate (R00694, EC 2.6.1.1). Catalysed by aspartate aminotransferase: K6T36_04345, K6T36_05915, K6T36_10920.
  Links 2-Oxoglutarate + L-Tyrosine and L-Glutamate + 3-(4-Hydroxyphenyl)pyruvate. L-Tyrosine + 2-Oxoglutarate <=> 3-(4-Hydroxyphenyl)pyruvate + L-Glutamate (R00734, EC 2.6.1.1). Catalysed by aspartate aminotransferase: K6T36_04345, K6T36_05915, K6T36_10920.
  2-Oxoglutarate => Succinyl-CoA. 2 Reduced ferredoxin + Succinyl-CoA + CO2 + 2 H+ <=> 2 Oxidized ferredoxin + 2-Oxoglutarate + CoA (R01197, EC 1.2.7.11, 1.2.7.3). Catalysed by 2-oxoglutarate/2-oxoacid ferredoxin oxidoreductase subunit alpha: K6T36_13095; 2-oxoglutarate/2-oxoacid ferredoxin oxidoreductase subunit beta: K6T36_13090.
  2-Oxoglutarate => Succinyl-CoA. 2-Oxoglutarate + CoA + NAD+ <=> Succinyl-CoA + CO2 + NADH + H+ (R08549, EC 1.2.1.105). Catalysed by dihydrolipoyl dehydrogenase: lpdA (K6T36_07995).
  2-Oxoadipate => Glutaryl-CoA. 2-Oxoadipate + CoA + NAD+ <=> Glutaryl-CoA + CO2 + NADH + H+ (R01933, EC 1.2.1.-). Catalysed by dihydrolipoyl dehydrogenase: lpdA.
  Pyruvate => Acetyl-CoA. Pyruvate + CoA + NAD+ <=> Acetyl-CoA + CO2 + NADH + H+ (R00209, EC 1.2.1.104). Catalysed by pyruvate dehydrogenase E1 component subunit alpha: K6T36_06510, pdhA (K6T36_08450), K6T36_12950; pyruvate dehydrogenase E1 component subunit beta: K6T36_08445; dihydrolipoyl dehydrogenase: lpdA; pyruvate dehydrogenase E2 component (dihydrolipoyllysine-residue acetyltransferase): K6T36_08440.
  Pyruvate => Acetyl-CoA. 2 Reduced ferredoxin + Acetyl-CoA + CO2 + 2 H+ <=> 2 Oxidized ferredoxin + Pyruvate + CoA (R01196, EC 1.2.7.1, 1.2.7.11). Catalysed by pyruvate ferredoxin oxidoreductase alpha subunit: K6T36_02930; pyruvate ferredoxin oxidoreductase beta subunit: K6T36_02935; 2-oxoglutarate/2-oxoacid ferredoxin oxidoreductase subunit alpha: K6T36_13095; 2-oxoglutarate/2-oxoacid ferredoxin oxidoreductase subunit beta: K6T36_13090.
  3-Methyl-2-oxobutanoic acid => 2-Methylpropanoyl-CoA. 3-Methyl-2-oxobutanoic acid + CoA + NAD+ <=> 2-Methylpropanoyl-CoA + CO2 + NADH + H+ (R01210, EC 1.2.1.25). Catalysed by dihydrolipoyl dehydrogenase: lpdA.
  2-Oxobutanoate => Propanoyl-CoA. 2 Oxidized ferredoxin + 2-Oxobutanoate + CoA <=> 2 Reduced ferredoxin + Propanoyl-CoA + CO2 + 2 H+ (R01199, EC 1.2.7.1). Catalysed by pyruvate ferredoxin oxidoreductase alpha subunit: K6T36_02930; pyruvate ferredoxin oxidoreductase beta subunit: K6T36_02935.
  2-Oxobutanoate <=> (S)-2-Aminobutanoate. (S)-2-Aminobutanoate + 2-Oxoglutarate <=> 2-Oxobutanoate + L-Glutamate (R10991, EC 2.6.1.42). Catalysed by branched-chain amino acid aminotransferase: K6T36_10215, K6T36_13275.
  (S)-3-Methyl-2-oxopentanoic acid => (S)-2-Methylbutanoyl-CoA. (S)-3-Methyl-2-oxopentanoic acid + CoA + NAD+ <=> (S)-2-Methylbutanoyl-CoA + CO2 + NADH + H+ (R03171, EC 1.2.1.25). Catalysed by dihydrolipoyl dehydrogenase: lpdA.
  Oxaloacetate <=> L-Aspartate. L-Aspartate + 2-Oxoglutarate <=> Oxaloacetate + L-Glutamate (R00355, EC 2.6.1.1). Catalysed by aspartate aminotransferase: K6T36_04345, K6T36_05915, K6T36_10920.
  alpha-Isopropylmalate => (2R,3S)-3-Isopropylmalate. (2R,3S)-3-Isopropylmalate <=> alpha-Isopropylmalate (R10170, EC 4.2.1.33). Catalysed by 3-isopropylmalate/(R)-2-methylmalate dehydratase large subunit: leuC; 3-isopropylmalate/(R)-2-methylmalate dehydratase small subunit: K6T36_14850.
  (2R,3S)-3-Isopropylmalate => 4-Methyl-2-oxopentanoate. (2R,3S)-3-Isopropylmalate + NAD+ <=> 4-Methyl-2-oxopentanoate + CO2 + NADH + H+ (R10052, EC 1.1.1.85). Catalysed by 3-isopropylmalate dehydrogenase: K6T36_14855.
  4-Methyl-2-oxopentanoate <=> L-Leucine. L-Leucine + 2-Oxoglutarate <=> 4-Methyl-2-oxopentanoate + L-Glutamate (R01090, EC 2.6.1.42). Catalysed by branched-chain amino acid aminotransferase: K6T36_10215, K6T36_13275.
  4-Methyl-2-oxopentanoate => 3-Methylbutanoyl-CoA. 4-Methyl-2-oxopentanoate + CoA + NAD+ <=> 3-Methylbutanoyl-CoA + CO2 + NADH + H+ (R01651, EC 1.2.1.25). Catalysed by dihydrolipoyl dehydrogenase: lpdA.
  L-Alanine <=> Pyruvate. L-Alanine + Glyoxylate <=> Pyruvate + Glycine (R00369, EC 2.6.1.44). Catalysed by alanine-glyoxylate transaminase / serine-glyoxylate transaminase / serine-pyruvate transaminase: K6T36_04060.
  2-(2'-Methylthio)ethylmalic acid <=> 3-(2'-Methylthio)ethylmalic acid (R08620, EC 4.2.1.170). Catalysed by 3-isopropylmalate/(R)-2-methylmalate dehydratase large subunit: leuC.
  Links 2-Oxo-5-methylthiopentanoic acid and Homomethionine. 2-Oxo-5-methylthiopentanoic acid + L-Amino acid <=> Homomethionine + 2-Oxo acid (R08622, EC 2.6.1.-). Catalysed by branched-chain amino acid aminotransferase: K6T36_10215, K6T36_13275.
  2-(3'-Methylthio)propylmalic acid <=> 3-(3'-Methylthio)propylmalic acid (R08624, EC 4.2.1.170). Catalysed by 3-isopropylmalate/(R)-2-methylmalate dehydratase large subunit: leuC.
  Links 2-Oxo-6-methylthiohexanoic acid and Dihomomethionine. 2-Oxo-6-methylthiohexanoic acid + L-Amino acid <=> Dihomomethionine + 2-Oxo acid (R08626, EC 2.6.1.-). Catalysed by branched-chain amino acid aminotransferase: K6T36_10215, K6T36_13275.
  2-(4'-Methylthio)butylmalic acid <=> 3-(4'-Methylthio)butylmalic acid (R08628, EC 4.2.1.170). Catalysed by 3-isopropylmalate/(R)-2-methylmalate dehydratase large subunit: leuC.
  2-(5'-Methylthio)pentylmalic acid <=> 3-(5'-Methylthio)pentylmalic acid (R08634, EC 4.2.1.170). Catalysed by 3-isopropylmalate/(R)-2-methylmalate dehydratase large subunit: leuC.
  2-(6'-Methylthio)hexylmalic acid <=> 3-(6'-Methylthio)hexylmalic acid (R08641, EC 4.2.1.170). Catalysed by 3-isopropylmalate/(R)-2-methylmalate dehydratase large subunit: leuC.
  2-(7'-Methylthio)heptylmalic acid <=> 3-(7'-Methylthio)heptylmalic acid (R08645, EC 4.2.1.170). Catalysed by 3-isopropylmalate/(R)-2-methylmalate dehydratase large subunit: leuC.

Name of this pathway: 2-Oxocarboxylic acid metabolism - Halobaculum roseum
KEGG pathway hre01210
Class: Pathway map

## Modules complete in this genome
  Valine/isoleucine biosynthesis, pyruvate => valine / 2-oxobutanoate => isoleucine (M00019)
  Citrate cycle, first carbon oxidation, oxaloacetate => 2-oxoglutarate (M00010)
  Citrate cycle, second carbon oxidation, 2-oxoglutarate => oxaloacetate (M00011)
  Ornithine biosynthesis, mediated by LysW, glutamate => ornithine (M00763)
  Leucine biosynthesis, 2-oxoisovalerate => 2-oxoisocaproate (M00432)
  Pyruvate oxidation, pyruvate => acetyl-CoA (M00307)
